Transport, ABC system in an organism or community that the file does not name
Subsystem of SRR9275004.asm1 (Gibbons-Lab/2021_microbiome_course_data), a genome-scale metabolic model of an organism or community that the file does not name. It holds 6 reactions and 9 genes.
The model file names no subsystems; reactions are grouped by the subsystem or pathway that their identifiers have in BiGG, VMH, KEGG or MetaCyc, so a group may be only a fragment of its pathway.

- 4-Aminobutanoate [periplasm] + ATP [cytosol] + H2O [cytosol] -> 4-Aminobutanoate [cytosol] + ADP [cytosol] + H+ [cytosol] + Phosphate [cytosol]. GABA transport via ABC system  periplasm, encoded by k141_84_9.
- L-alanine-L-glutamate [periplasm] + ATP [cytosol] + H2O [cytosol] -> L-alanine-L-glutamate [cytosol] + ADP [cytosol] + H+ [cytosol] + Phosphate [cytosol]. L Alaninylglutamate  LalaLglu  transport via ABC system  periplasm, encoded by (k141_26_113 and k141_26_72 and k141_29_53) or (k141_26_113 and k141_26_72 and k141_29_49 and k141_29_53).
- ATP [cytosol] + Beta Alaninamide [periplasm] + H2O [cytosol] -> ADP [cytosol] + Beta Alaninamide [cytosol] + H+ [cytosol] + Phosphate [cytosol]. Beta alanyl L alanine transport via ABC system  periplasm, encoded by (k141_26_113 and k141_26_72 and k141_29_53) or (k141_26_113 and k141_26_72 and k141_29_49 and k141_29_53).
- ATP [cytosol] + H2O [cytosol] + Phenylacetaldehyde [periplasm] -> ADP [cytosol] + H+ [cytosol] + Phenylacetaldehyde [cytosol] + Phosphate [cytosol]. Phenylacetaldehyde transport via ABC system  periplasm, encoded by k141_40_26.
- ATP [cytosol] + H2O [cytosol] + Phenethylamine [periplasm] -> ADP [cytosol] + H+ [cytosol] + Phenethylamine [cytosol] + Phosphate [cytosol]. Phenyl ethylamine transport via ABC system  periplasm, encoded by k141_40_26.
- ATP [cytosol] + H2O [cytosol] + Urea [periplasm] -> ADP [cytosol] + H+ [cytosol] + Phosphate [cytosol] + Urea [cytosol]. Urea transport via ABC system (periplasm), encoded by k141_71_11 and k141_71_12 and k141_71_14. Rhea 32803, 32804; MetaNetX MNXR105155.

Genes: k141_84_9, k141_26_113, k141_26_72, k141_29_53, k141_29_49, k141_40_26, k141_71_11, k141_71_12, k141_71_14